One subsystem of 1660.0 (lanl/friendlyNets), a genome-scale metabolic model of Schaalia odontolytica: 3 reactions.
The model file names no subsystems; reactions are grouped by the subsystem or pathway that their identifiers have in BiGG, VMH, KEGG or MetaCyc, so a group may be only a fragment of its pathway.

1. GTP cyclohydrolase IV, EC 3.5.4.39
   H2O + GTP -> PPi + Formate + 2 H+ + (4R)-4-[(S)-(2-amino-4-oxo-3,4,7,8-tetrahydropteridin-6-yl)(hydroxy)methyl]-1,3,2-dioxaphospholan-2-olate 2-oxide  (cytosol)

2. 7,8-dihydroneopterin 2',3'-cyclic phosphate 2'-phosphodiesterase
   (4R)-4-[(S)-(2-amino-4-oxo-3,4,7,8-tetrahydropteridin-6-yl)(hydroxy)methyl]-1,3,2-dioxaphospholan-2-olate 2-oxide + H2O -> (1S,2R)-1-(2-amino-4-oxo-3,4,7,8-tetrahydropteridin-6-yl)-1,3-dihydroxypropan-2-yl phosphate + H+  (cytosol)

3. RXN-12358, EC 3.6.1.-
   H2O + (1S,2R)-1-(2-amino-4-oxo-3,4,7,8-tetrahydropteridin-6-yl)-1,3-dihydroxypropan-2-yl phosphate -> Phosphate + Dihydroneopterin  (cytosol)

Subsystem: 6-hydroxymethyl-dihydropterin diphosphate biosynthesis II (Methanocaldococcus)